One subsystem of The Consensus Genome-Scale Metabolic Model of Yeast (hongzhonglu/digital_cell_course), a genome-scale metabolic model of Saccharomyces cerevisiae S288C: 12 reactions and 8 genes.

reaction | equation | compartment | EC | gene rule | PMID
hydroxymethylglutaryl CoA synthase | acetoacetyl-CoA + acetyl-CoA + H2O → 3-hydroxy-3-methylglutaryl-CoA + CoA + H+ | cytoplasm | 2.3.3.10 | ERG13 [YML126C] | -
hydroxymethylglutaryl CoA reductase | 3-hydroxy-3-methylglutaryl-CoA + 2 H+ + 2 NADPH → (R)-mevalonate + CoA + 2 NADP(+) | cytoplasm | 1.1.1.34 | HMG2 [YLR450W] or HMG1 [YML075C] | -
mevalonate kinase (atp) | (R)-mevalonate + ATP → (R)-5-phosphomevalonic acid + ADP + H+ | cytoplasm | 2.7.1.36 | ERG12 [YMR208W] | -
phosphomevalonate kinase | (R)-5-phosphomevalonic acid + ATP → (R)-5-diphosphomevalonic acid + ADP | cytoplasm | 2.7.4.2 | ERG8 [YMR220W] | -
mevalonate pyrophoshate decarboxylase | (R)-5-diphosphomevalonic acid + ATP → ADP + CO2 + isopentenyl diphosphate + phosphate | cytoplasm | 4.1.1.33 | MVD1 [YNR043W] | -
dimethylallyltranstransferase | isopentenyl diphosphate + prenyl diphosphate(3-) → diphosphate + geranyl diphosphate | cytoplasm | 2.5.1.1, 2.5.1.10 | ERG20 [YJL167W] | -
geranyltranstransferase | geranyl diphosphate + isopentenyl diphosphate → farnesyl diphosphate + diphosphate | cytoplasm | 2.5.1.1, 2.5.1.10 | ERG20 [YJL167W] | -
isopentenyl-diphosphate D-isomerase | isopentenyl diphosphate ⇌ prenyl diphosphate(3-) | cytoplasm | 5.3.3.2 | IDI1 [YPL117C] | -
mevalonate kinase (ctp) | (R)-mevalonate + CTP → (R)-5-phosphomevalonic acid + CDP + H+ | cytoplasm | 2.7.1.36 | ERG12 [YMR208W] | -
mevalonate kinase (gtp) | (R)-mevalonate + GTP → (R)-5-phosphomevalonic acid + GDP + H+ | cytoplasm | 2.7.1.36 | ERG12 [YMR208W] | -
mevalonate kinase (UTP) | (R)-mevalonate + UTP → (R)-5-phosphomevalonic acid + H+ + UDP | cytoplasm | 2.7.1.36 | ERG12 [YMR208W] | -
hydroxymethylglutaryl CoA synthase | acetoacetyl-CoA + acetyl-CoA + H2O → 3-hydroxy-3-methylglutaryl-CoA + CoA + H+ | mitochondrion | 2.3.3.10 | ERG13 [YML126C] | -

Subsystem: Terpenoid backbone biosynthesis